AGORA2 Bacillus cereus HuB4 4: Nucleotide sugar metabolism
Organism: Bacillus cereus HuB4 4
9 reactions and 15 genes.

reaction | equation | compartment | EC | gene rule | PMID
AGPGT: GTP:alpha-D-glucose-1-phosphate guanylyltransferase | D-Glucose 1-phosphate + GTP + H+ -> GDP-glucose + Diphosphate | cytosol | - | IGM_RS19080 | -
ATOGPDMT: S-adenosyl-L-methionine:dTDP-3-amino-3,4,6-trideoxy-alpha-D-glucopyranose 3-N,N-dimethyltransferase | 2 S-Adenosyl-L-methionine + dTDP-3-amino-3,4,6-trideoxy-alpha-D-glucose <-> 2 S-Adenosyl-L-homocysteine + dTDP-alpha-D-desosamine + 2 H+ | cytosol | - | WP_000444387.1 or IGM_RS06470 | -
ODDOMMT: S-adenosyl-L-methionine:dTDP-4-oxo-2,6-dideoxy-L-mannose methyltransferase | S-Adenosyl-L-methionine + dTDP-4-oxo-2,6-dideoxy-L-mannose <-> S-Adenosyl-L-homocysteine + dTDP-3-methyl-4-oxo-2,6-dideoxy-L-glucose + H+ | cytosol | - | IGM_RS06470 or WP_000444387.1 | -
DDOGE: CDP-3,6-dideoxy-D-glucose 2-epimerase | CDP-3,6-dideoxy-D-glucose <-> CDP-3,6-dideoxy-D-mannose | cytosol | - | IGM_RS29050 or WP_000140145.1 | -
G1PAT: ADP:glucose-1-phosphate adenylyltransferase | ADP + D-Glucose 1-phosphate + H+ <-> ADP alpha-D-glucoside(2-) + phosphate | cytosol | - | WP_000108784.1 | -
G1PTT: Glucose-1-Phosphate Thymidylyltransferase | dTTP + D-Glucose 1-phosphate + H+ -> dTDP-glucose(2-) + Diphosphate | cytosol | 2.7.7.24 | IGM_RS06505 | -
TDPGDH: DTDPglucose 4, 6-Dehydratase | dTDP-glucose(2-) -> dTDP-4-dehydro-6-deoxy-alpha-D-glucose(2-) + H2O | cytosol | 4.2.1.46 | IGM_RS06515 or IGM_RS14670 or IGM_RS02130 or WP_016097953.1 or IGM_RS10910 | -
OGLUAT: UDP-4-amino-4-deoxy-L-arabinose--oxoglutarate aminotransferase | L-glutamate + UDP-4-ketopentose <-> 2-Oxoglutarate + UDP-4-amino-4-deoxy-L-arabinose | cytosol | - | WP_000251480.1 | -
R5PPT: ATP:D-ribose-5-phosphate 1-phosphotransferase | ATP + alpha-D-Ribose 5-phosphate <-> ADP + H+ + D-Ribose 1,5-bisphosphate | cytosol | - | IGM_RS29775 or WP_000280851.1 | -

Genes: IGM_RS19080, WP_000444387.1, IGM_RS06470, IGM_RS29050, WP_000140145.1, WP_000108784.1, IGM_RS06505, WP_000251480.1, IGM_RS29775, WP_000280851.1, IGM_RS06515, IGM_RS14670, IGM_RS02130, WP_016097953.1, IGM_RS10910